One subsystem of filtered-Reactions.tbl (DriesClose/Validation-PaRMMoSaHN), a genome-scale metabolic model of an organism or community that the file does not name: 33 reactions.

- ATP + CoA + Butyrate => PPi + H+ + AMP + Butyryl-CoA in the cytosol. Butanoate:CoA ligase (AMP-forming) (EC 6.2.1.3), no gene assigned.
- ATP + CoA + Palmitate => PPi + H+ + AMP + Palmitoyl-CoA in the cytosol. Palmitate:CoA ligase (AMP-forming) (EC 6.2.1.3), no gene assigned.
- ATP + CoA + fa1 => PPi + AMP + fa1coa in the cytosol. FACOAL140(ISO) (EC 6.2.1.3), no gene assigned.
- ATP + CoA + fa4 => PPi + AMP + fa4coa in the cytosol. FACOAL150(anteiso) (EC 6.2.1.3), no gene assigned.
- ATP + CoA + fa3 => PPi + AMP + fa3coa in the cytosol. FACOAL150(ISO) (EC 6.2.1.3), no gene assigned.
- ATP + CoA + fa6 => PPi + AMP + fa6coa in the cytosol. FACOAL160(ISO) (EC 6.2.1.3), no gene assigned.
- ATP + CoA + fa12 => PPi + AMP + fa12coa in the cytosol. FACOAL170(anteiso) (EC 6.2.1.3), no gene assigned.
- ATP + CoA + fa11 => PPi + AMP + fa11coa in the cytosol. FACOAL170(ISO) (EC 6.2.1.3), no gene assigned.
- ATP + CoA + Myristic acid => PPi + H+ + AMP + Myristoyl-CoA in the cytosol. acyl-coenzyme A ligase (EC 6.2.1.3), no gene assigned.
- ATP [cytosol] + CoA [cytosol] + H+ [extracellular space] + Decanoate [extracellular space] => PPi [cytosol] + 2 H+ [cytosol] + AMP [cytosol] + Decanoyl-CoA [cytosol]. fatty-acid-CoA ligase (decanoate transport via vectoral Co-A coupling) (EC 6.2.1.3), no gene assigned.
- ATP [cytosol] + CoA [cytosol] + H+ [extracellular space] + ddca [extracellular space] => PPi [cytosol] + 2 H+ [cytosol] + AMP [cytosol] + Lauroyl-CoA [cytosol]. fatty-acid-CoA ligase (dodecanoate transport via vectoral Co-A coupling) (EC 6.2.1.3), no gene assigned.
- ATP [cytosol] + CoA [cytosol] + H+ [extracellular space] + Myristic acid [extracellular space] => PPi [cytosol] + 2 H+ [cytosol] + AMP [cytosol] + Myristoyl-CoA [cytosol]. fatty-acid-CoA ligase (tetradecanoate transport via vectoral Co-A coupling) (EC 6.2.1.3), no gene assigned.
- ATP [cytosol] + CoA [cytosol] + H+ [extracellular space] + tetradecenoate [extracellular space] => PPi [cytosol] + H+ [cytosol] + AMP [cytosol] + Tetradecenoyl-CoA [cytosol]. fatty-acid-CoA ligase (tetradecenoate transport via vectoral Co-A coupling) (EC 6.2.1.3), no gene assigned.
- ATP [cytosol] + CoA [cytosol] + H+ [extracellular space] + Palmitate [extracellular space] => PPi [cytosol] + 2 H+ [cytosol] + AMP [cytosol] + Palmitoyl-CoA [cytosol]. fatty-acid-CoA ligase (hexadecanoate transport via vectoral Co-A coupling) (EC 6.2.1.3), no gene assigned.
- ATP [cytosol] + CoA [cytosol] + H+ [extracellular space] + hexadecenoate [extracellular space] => PPi [cytosol] + H+ [cytosol] + AMP [cytosol] + Hexadecenoyl-CoA [cytosol]. fatty-acid-CoA ligase (hexadecenoate transport via vectoral Co-A coupling) (EC 6.2.1.3), no gene assigned.
- ATP [cytosol] + CoA [cytosol] + H+ [extracellular space] + ocdca [extracellular space] => PPi [cytosol] + 2 H+ [cytosol] + AMP [cytosol] + strcoa [cytosol]. fatty-acid-CoA ligase (octadecanoate transport via vectoral Co-A coupling) (EC 6.2.1.3), no gene assigned.
- ATP [cytosol] + CoA [cytosol] + H+ [extracellular space] + octadecenoate [extracellular space] => PPi [cytosol] + H+ [cytosol] + AMP [cytosol] + Octadecenoyl-CoA [cytosol]. fatty-acid-CoA ligase (octadecenoate transport via vectoral Co-A coupling) (EC 6.2.1.3), no gene assigned.
- ATP [cytosol] + CoA [cytosol] + H+ [extracellular space] + Hexanoate [extracellular space] => PPi [cytosol] + 2 H+ [cytosol] + AMP [cytosol] + Hexanoyl-CoA [cytosol]. fatty-acid-CoA ligase (hexanoate transport via vectoral Co-A coupling) (EC 6.2.1.3), no gene assigned.
- ATP [cytosol] + CoA [cytosol] + H+ [extracellular space] + octanoate [extracellular space] => PPi [cytosol] + 2 H+ [cytosol] + AMP [cytosol] + Octanoyl-CoA [cytosol]. fatty-acid-CoA ligase (octanoate transport via vectoral Co-A coupling) (EC 6.2.1.3), no gene assigned.
- ATP + CoA + octanoate => PPi + H+ + AMP + Octanoyl-CoA in the cytosol. octanoyl-CoA ligase (EC 6.2.1.3), no gene assigned.
- ATP + CoA + octadecynoate => PPi + AMP + Octadecynoyl-CoA in the cytosol. fatty-acid--CoA ligase (octadecynoate) (EC 6.2.1.3), no gene assigned.
- ATP + CoA + ocdca => PPi + H+ + AMP + strcoa in the cytosol. acyl-coenzyme A ligase (EC 6.2.1.3), no gene assigned.
- ATP + CoA + ddca => PPi + H+ + AMP + Lauroyl-CoA in the cytosol. acyl-coenzyme A ligase (EC 6.2.1.3), no gene assigned.
- ATP + CoA + Decanoate => PPi + H+ + AMP + Decanoyl-CoA in the cytosol. fatty-acid--CoA ligase (decanoate), peroxisomal (EC 6.2.1.3), no gene assigned.
- ATP + CoA + Fatty acid (Iso-C16:1) <=> PPi + H+ + AMP + Iso-C16:1 CoA in the cytosol. fatty-acid--CoA ligase (Iso-C16:1) (EC 6.2.1.3), no gene assigned.
- ATP + CoA + Fatty acid (Anteiso-C17:1) <=> PPi + H+ + AMP + Anteiso-C17:1 CoA in the cytosol. fatty-acid--CoA ligase (anteiso-C17:1) (EC 6.2.1.3), no gene assigned.
- ATP + CoA + Fatty acid (Iso-C17:1) <=> PPi + H+ + AMP + Iso-C17:1 CoA in the cytosol. fatty-acid--CoA ligase (Iso-C17:1) (EC 6.2.1.3), no gene assigned.
- ATP + CoA + fa1 => PPi + AMP + Iso-C14:0 CoA in the cytosol. fatty-acid--CoA ligase (Iso-C14:0) (EC 6.2.1.3), no gene assigned.
- ATP + CoA + fa4 => PPi + AMP + Anteiso-C15:0 CoA in the cytosol. fatty-acid--CoA ligase (anteiso-C15:0) (EC 6.2.1.3), no gene assigned.
- ATP + CoA + fa3 => PPi + AMP + Iso-C15:0 CoA in the cytosol. fatty-acid--CoA ligase (Iso-C15:0) (EC 6.2.1.3), no gene assigned.
- ATP + CoA + fa6 => PPi + AMP + Iso-C16:0 CoA in the cytosol. fatty-acid--CoA ligase (Iso-C16:0) (EC 6.2.1.3), no gene assigned.
- ATP + CoA + fa11 => PPi + AMP + Iso-C17:0 CoA in the cytosol. fatty-acid--CoA ligase (Iso-C17:0) (EC 6.2.1.3), no gene assigned.
- ATP + CoA + Oleate => PPi + H+ + AMP + cis-octadec-9-enoyl-coa in the cytosol. acyl coa transferase (c18:1(c9)) (EC 6.2.1.3), no gene assigned.

Subsystem: oleate biosynthesis I (plants)